# Cardiolipin Biosynthesis CL(8:0/13:0/15:0/17:0) (SMP0668826)

Organism: Rattus norvegicus
Category: Metabolite Pathway / Metabolic
Propagated by homology from SMP0227573

## Summary
Cardiolipin (CL) is an important component of the inner mitochondrial membrane where it constitutes about 20% of the total lipid composition. It is essential for the optimal function of numerous enzymes that are involved in mitochondrial energy metabolism (Wikipedia). Cardiolipin biosynthesis occurs mainly in the mitochondria, but there also exists an alternative synthesis route for CDP-diacylglycerol that takes place in the endoplasmic reticulum. This second route may supplement this pathway. All membrane-localized enzymes are coloured dark green in the image. First, dihydroxyacetone phosphate (or glycerone phosphate) from glycolysis is used by the cytosolic enzyme glycerol-3-phosphate dehydrogenase [NAD(+)] to synthesize sn-glycerol 3-phosphate. Second, the mitochondrial outer membrane enzyme glycerol-3-phosphate acyltransferase esterifies an acyl-group to the sn-1 position of sn-glycerol 3-phosphate to form 1-acyl-sn-glycerol 3-phosphate (lysophosphatidic acid or LPA). Third, the enzyme 1-acyl-sn-glycerol-3-phosphate acyltransferase converts LPA into phosphatidic acid (PA or 1,2-diacyl-sn-glycerol 3-phosphate) by esterifying an acyl-group to the sn-2 position of the glycerol backbone. PA is then transferred to the inner mitochondrial membrane to continue cardiolipin synthesis. Fourth, magnesium-dependent phosphatidate cytidylyltransferase catalyzes the conversion of PA into CDP-diacylglycerol. Fifth, CDP-diacylglycerol--glycerol-3-phosphate 3-phosphatidyltransferase synthesizes phosphatidylglycerophosphate (PGP). Sixth, phosphatidylglycerophosphatase and protein-tyrosine phosphatase dephosphorylates PGP to form phosphatidylglycerol (PG). Last, cardiolipin synthase catalyzes the synthesis of cardiolipin by transferring a phosphatidyl group from a second CDP-diacylglycerol to PG. It requires a divalent metal cation cofactor.

## References
PMID 15057822, PMID 22673903, PMID 15489334, PMID 15632090